De Novo Triacylglycerol Biosynthesis TG(22:0/i-17:0/i-21:0) (SMP0106335, PW107376)

Organism: Rattus norvegicus
Category: Metabolic

Summary:
A triglyceride (TG, triacylglycerol, TAG, or triacylglyceride) is an ester derived from glycerol and three fatty acids. Triglycerides are the main constituents of body fat in humans and other animals, as well as vegetable fat. They are also present in the blood to enable the bidirectional transference of adipose fat and blood glucose from the liver, and are a major component of human skin oils (Wikipedia). De novo biosynthesis of triglycerides is also known as the phosphatidic acid pathway, and it is mainly associated with the liver and adipose tissue. All membrane-localized enzymes are coloured dark green in the image. First, dihydroxyacetone phosphate (or glycerone phosphate) from glycolysis is used by the cytosolic enzyme glycerol-3-phosphate dehydrogenase [NAD(+)] to synthesize sn-glycerol 3-phosphate. Second, the mitochondrial outer membrane enzyme glycerol-3-phosphate acyltransferase esterifies an acyl-group to the sn-1 position of sn-glycerol 3-phosphate to form 1-acyl-sn-glycerol 3-phosphate (lysophosphatidic acid or LPA). The next three steps are localized to the endoplasmic reticulum membrane. The enzyme 1-acyl-sn-glycerol-3-phosphate acyltransferase converts LPA into phosphatidic acid (1,2-diacyl-sn-glycerol 3-phosphate) by esterifying an acyl-group to the sn-2 position of the glycerol backbone. Next, magnesium-dependent phosphatidate phosphatase catalyzes the conversion of phosphatidic acid into diacylglycerol. Last, the enzyme diacylglycerol O-acyltransferase synthesizes triacylglycerol from diacylglycerol and a fatty acyl-CoA.

Proteins:
Glycerol-3-phosphate dehydrogenase [NAD(+)] (Gpd1l, D3ZAP9); Glycerol-3-phosphate acyltransferase 2, mitochondrial (Gpat2, D3ZI76); 1-acylglycerol-3-phosphate O-acyltransferase 1; Lipin 2; Diacylglycerol O-acyltransferase 1 (Dgat1, Q9ERM3)

Metabolites:
Coenzyme A; DG(22:0/i-17:0/0:0); Dihydroxyacetone phosphate; Docosanoyl-CoA; Glycerol 3-phosphate; Hydrogen Ion; Isoheneicosanoyl-CoA; Isoheptadecanoyl-CoA; LPA(22:0/0:0); NAD; NADH; PA(22:0/i-17:0); Phosphate; TG(22:0/i-17:0/i-21:0); Water

Reactions and transport:
1. NADH + Dihydroxyacetone phosphate + Hydrogen Ion => NAD + Glycerol 3-phosphate; catalysed by Glycerol-3-phosphate dehydrogenase [NAD(+)], cytoplasmic (Gpd1l)
2. Docosanoyl-CoA + Glycerol 3-phosphate => Coenzyme A + LPA(22:0/0:0); catalysed by Glycerol-3-phosphate acyltransferase 2, mitochondrial (Gpat2)
3. Transport: LPA(22:0/0:0) [Mitochondrial Outer Membrane] => LPA(22:0/0:0) [Endoplasmic Reticulum Membrane]
4. Isoheptadecanoyl-CoA + LPA(22:0/0:0) => Coenzyme A + PA(22:0/i-17:0); catalysed by 1-acylglycerol-3-phosphate O-acyltransferase 1
5. PA(22:0/i-17:0) + Water => DG(22:0/i-17:0/0:0) + Phosphate; catalysed by Lipin 2
6. DG(22:0/i-17:0/0:0) + Isoheneicosanoyl-CoA => Coenzyme A + TG(22:0/i-17:0/i-21:0); catalysed by Diacylglycerol O-acyltransferase (Dgat1)

Linked pathways:
Glycolysis via Dihydroxyacetone phosphate